Biosynthesis of siderophore group nonribosomal peptides in Nocardia farcinica (strain IFM 10152)
Subsystem of Path2Models BMID000000141699, a genome-scale metabolic model of Nocardia farcinica (strain IFM 10152). It holds 2 reactions and 2 genes.
The model assigns no subsystems; reactions are grouped by the KEGG pathway of their KEGG reaction, so a group may be only a fragment of its pathway. Arrows are two-way because the pipeline did not curate directions.

reaction | equation | compartment | EC | gene rule | PMID
MNXR3070_i: chorismate hydroxymutase | chorismate(2-) <-> isochorismate(2-) | intracellular | 5.4.4.2, 5.4.99.6 | NFA_RS27150 [nfa54680] or nbtS [nfa6190] | -
MNXR9228_i: isochorismate pyruvate-lyase (salicylate-forming) | pyruvate + salicylate <-> isochorismate(2-) | intracellular | 4.2.99.21 | nbtS [nfa6190] | -